lane121s003963_shovill (franciscozorrilla/soil_auxo): Exchange and demand reactions
Organism: an organism or community that the file does not name
205 reactions.

Boundary reactions, cytosol, leaves the system: P-Cresol; Heme O C49H56FeN4O5; Lipoate (protein bound); Molybdate; Siroheme.
Boundary reactions, extracellular space, both ways: 1,4-alpha-D-glucan; 2',3'-Cyclic AMP; 2',3'-Cyclic CMP; 2',3'-Cyclic GMP; 2',3'-Cyclic UMP; 2-Dehydro-3-deoxy-D-gluconate; 2 Hydroxymethyl phenol; 2 methyl butanoic acid; 3 AMP; 3 CMP; 3-Methylbutanoic acid; 3 UMP; 4-Aminobutanoate; 4-Hydroxy-benzyl alcohol; Trans 4 Hydroxy L proline; 5'-deoxyribose; 5-Oxoproline; Alpha L Arabinan; L-Cysteate; L Arabinitol; L Arabinitol; Acetate; Acetaldehyde; N-Acetyl-D-glucosamine; N-Acetyl-L-glutamate; R Acetoin; Adenine; Agmatine; 2-Oxoglutarate; Beta-Alanine; Ala L asp L; Ala L glu L; D-Alanine; L-Alanine; N-Acetyl-D-glucosamine(anhydrous)N-Acetylmuramic acid; L-Arabinose; Arbutin; L-Arginine; Biotin; Butyrate (n-C4:0); Butanesulfonate; Butanesulfonate; Benzoate; Calcium; Cellobiose; Cys Gly; Methanethiol; Choline; Citrate; Chloride; CO2; Co2+; Copper; L-Cysteine; Cytidine; Deoxycytidine; Dextrin; Deoxyribose; Enterochelin; Ethanolamine; Ethanesulfonate; Ethanesulfonate; Ethanol; Fe2+; Iron (Fe3+); Ferrypyoverdine P putida KT2440 specific; Formate; D-Fructose; L-Fucose; Sn-Glycero-3-phosphocholine; Glycerophosphoglycerol; Sn-Glycero-3-phospho-1-inositol; Glycerophosphoserine; D-Galactose; D-Galactarate; Galactomannan(n=4 repeat units mannose, alpha-1,4 man); Galactomannan(n=6 repeat units mannose, alpha-1,4 man); Galactitol; D-Galacturonate; D-Glucosamine; D-Glucose; Glucomannan (n=4 repeat units, glc beta-1,4 man); Glucomannan (n=6 repeat units, glc beta-1,4 man); D Gluconate; D-Gluconate; D-Glucuronate; L-Glutamine; L-Glutamate; Beta-1,3/1,4-glucan (Barley, n=4, Glc beta1->3,4 Glc); Beta-1,3/1,4-glucan (Barley, n=6, Glc beta1->3,4 Glc); Gly asn L; Gly asp L; Glycine; Gly glu L; Gly pro L C7H12N2O3; Glycine betaine; Glycerol 3-phosphate; Glycerol; Glycolate; Guanosine; Oxidized glutathione; Reduced glutathione; Guanine; Hydrogen; Hydrogen peroxide; H2O; Hydrogen sulfide; H+; Hydroxylamine; Hexanesulfonate; L-Histidine; Hydroquinone; Hypoxanthine; L-Isoleucine; Myo-Inositol; Isethionic acid; Isethionate; Potassium; Lactose; L-Leucine; Lipoate; Laminaribiose; L-Lysine; Alpha Methyl D glucoside; Maltose; Maltohexaose; Maltotriose; Maltotetraose; D-Mannose; 2(alpha-D-Mannosyl)-D-glycerate; Mannotetraose; Beta Methylglucoside; Melibiose; Methanol; Met L ala L C8H16N2O3S; D-Methionine; L-Methionine; L Methionine S oxide; Magnesium; S-Methyl-L-methionine; Manganese; D-Mannitol; Molybdate; Methanesulfonate; Nitrogen; Nitrous oxide; Ammonium; Nitrite; Nitrate; Nitric oxide.
Boundary reactions, extracellular space, both ways: O2; Octadecenoate (n-C18:1); Ornithine; Oxalate; Phosphate; Propionate (n-C3:0); Propanoyl phosphate; 1-Propanol; L-Proline; L-Prolinylglycine; Pentanoate; Putrescine; Pyoverdine P putida specific; Pyruvate; Raffinose; D-Ribose; L-Rhamnose; Sulfur; Salmochelin-S4; Salicin; D-Sorbitol; D-Serine; L-Serine; Sulfite; Sulfate; Spermidine; Succinate; Sucrose; Sulfoacetate; Sulfoacetate; Taurine; Thiamin; L-Threonine; Thymidine; Toluene; Trehalose; L-Tryptophan; Thiosulfate; L-Tyrosine; Undecaprenyl phosphate; Urate; Uridine; L-Valine; Xanthine; Xylotriose; D-Xylose; Xylan (4 backbone units, 1 glcur side chain); Xylan (8 backbone units, 2 glcur side chain); Xylobiose; Zinc.